1261068.4 (emmamglass/bacterialvaginosis_interactions): Purine metabolism
Organism: Gardnerella vaginalis JCP8151B
60 reactions and 51 genes.
The model file names no subsystems; reactions are grouped by the subsystem or pathway that their identifiers have in BiGG, VMH, KEGG or MetaCyc, so a group may be only a fragment of its pathway.
Gene identifiers with a prefix, such as bih:BIP78_1623, appear to be sequence matches in KEGG and can belong to other species.

reaction | equation | compartment | EC | gene rule | PMID
rxn31973_c: 5'-Nucleotidase | AMP + H2O -> Adenosine + Phosphate | cytosol | 3.1.3.5 | bih:BIP78_1623 | -
rxn37586_c: N-Ribosyladenine Ribohydrolase | H2O + Adenosine <-> Adenine + beta-D-Ribofuranose | cytosol | 3.2.2.1, 3.2.2.7 | gvh:HMPREF9231_1032 or bbv:HMPREF9228_1466 or gvg:HMPREF0421_21146 or gva:HMPREF0424_1044 | -
rxn38024_c: ADENPRIBOSYLTRAN-RXN | Adenine + PRPP -> PPi + AMP + H+ | cytosol | 2.4.2.7, 2.4.2.8 | gvg:HMPREF0421_20441 or gvg:HMPREF0421_20854 or syf:Synpcc7942_2454 or mby:MSBRM_2908 | -
rxn15018_c: Amp Phosphoribohydrolase | H2O + AMP <-> alpha-D-Ribose 5-phosphate + Adenine | cytosol | 3.2.2.4 | prag:EKN56_03970 | -
rxn37600_c: Inosinase | H2O + Inosine <-> HYXN + beta-D-Ribofuranose | cytosol | 3.2.2.1, 3.2.2.2 | gvh:HMPREF9231_1032 or bbv:HMPREF9228_1466 or gvg:HMPREF0421_21146 or gva:HMPREF0424_1044 | -
rxn32969_c: Hypoxanthine Phosphoribosyltransferase | HYXN + PRPP -> PPi + H+ + IMP | cytosol | 2.4.2.8 | gvg:HMPREF0421_20441 | -
rxn30907_c: 5'-AMP nucleotidase | IMP + H2O <-> Inosine + Phosphate | cytosol | 3.1.3.5, 3.1.3.99 | bih:BIP78_1623 | -
rxn27944_c: IMP dehydrogenase | H2O + NAD + IMP <-> NADH + H+ + XMP | cytosol | 1.1.1.205 | gvh:HMPREF9231_0768 or gvg:HMPREF0421_20943 | -
rxn33762_c: Xanthosine 5'-Phosphate Phosphohydrolase | XMP + H2O -> Xanthosine + Phosphate | cytosol | 3.1.3.5 | bih:BIP78_1623 | -
rxn32246_c: RXN0-363 | H2O + Xanthosine <-> D-Ribose + XAN | cytosol | 3.2.2.1, 3.2.2.8 | gvh:HMPREF9231_1032 or bbv:HMPREF9228_1466 or gvg:HMPREF0421_21146 or gva:HMPREF0424_1044 | -
rxn33365_c: Xmp:Pyrophosphate Phosphoribosyltransferase | XAN + PRPP -> PPi + H+ + XMP | cytosol | 2.4.2.22, 2.4.2.8 | gvg:HMPREF0421_20441 or gvh:HMPREF9231_0433 | -
rxn27919_c: Gmp Synthetase | ATP + NH3 + XMP -> PPi + AMP + 3 H+ + GMP | cytosol | 6.3.4.1, 6.3.5.2 | gvh:HMPREF9231_0973 | -
rxn30908_c: 5'-AMP nucleotidase | GMP + H2O <-> Guanosine + Phosphate | cytosol | 3.1.3.5 | bih:BIP78_1623 | -
rxn15229_c: Guanosine ribohydrolase | H2O + Guanosine <-> Guanine + beta-D-Ribofuranose | cytosol | 3.2.2.1 | gvh:HMPREF9231_1032 or bbv:HMPREF9228_1466 or gvg:HMPREF0421_21146 or gva:HMPREF0424_1044 | -
rxn32386_c: Diphosphate 5-Phospho-Alpha-D-Ribosyltransferase | Guanine + PRPP -> PPi + H+ + GMP | cytosol | 2.4.2.22, 2.4.2.7, 2.4.2.8 | gvg:HMPREF0421_20441 or gvh:HMPREF9231_0433 or gvg:HMPREF0421_20854 or syf:Synpcc7942_2454 or mby:MSBRM_2908 | -
rxn32176_c: Guanylate Kinase | ATP + H+ + GMP <-> ADP + GDP | cytosol | 2.7.4.8 | gvg:HMPREF0421_20760 | -
rxn38134_c: GMP synthase | H2O + ATP + L-Glutamine + XMP -> PPi + AMP + L-Glutamate + 3 H+ + GMP | cytosol | 6.3.5.2 | gvh:HMPREF9231_0973 | -
rxn27686_c: ADENYLOSUCCINATE-SYNTHASE-RXN | GTP + L-Aspartate + IMP -> Adenylosuccinate + Phosphate + GDP + 2 H+ | cytosol | 6.3.4.4 | gvh:HMPREF9231_1337 | -
rxn27708_c: 6-N-(1,2-dicarboxyethyl)AMP AMP-lyase | Adenylosuccinate <-> AMP + Fumarate | cytosol | 4.3.2.2 | gvh:HMPREF9231_0908 | -
rxn35698_c: 6-N-(1,2-Dicarboxyethyl)Amp Amp-Lyase | SAICAR <-> Fumarate + AICAR | cytosol | 4.3.2.2 | gvh:HMPREF9231_0908 | -
rxn27692_c: 10-Formyltetrahydrofolate:5'-phosphoribosyl-5-amino-4- | 10-Formyltetrahydrofolate + AICAR <-> FAICAR + Tetrahydrofolate | cytosol | 2.1.2.3 | gvh:HMPREF9231_0718 | -
rxn32750_c: Phosphoribosylglycinamide Formyltransferase | 10-Formyltetrahydrofolate + GAR <-> H+ + Tetrahydrofolate + N-Formyl-GAR | cytosol | 2.1.2.2 | gvg:HMPREF0421_20872 | -
rxn32174_c: Phosphoribosylformylglycinamidine Synthase | H2O + ATP + L-Glutamine + N-Formyl-GAR -> ADP + Phosphate + L-Glutamate + H+ + 5'-Phosphoribosylformylglycinamidine | cytosol | 6.3.5.3 | gvh:HMPREF9231_0694 | -
rxn32851_c: Phosphoribosylformylglycinamidine Cyclo-Ligase | 5'-Phosphoribosylformylglycinamidine + ATP <-> ADP + Phosphate + H+ + AIR | cytosol | 6.3.3.1 | clt:CM240_2724 or gva:HMPREF0424_1033 or erm:EYR00_11420 | -
rxn05114_c: 5-Amino-1-(5-Phospho-D-Ribosyl)Imidazole:Carbon-Dioxide Ligase (Adp-Forming) | H2CO3 + AIR + ATP -> 5-phosphoribosyl-5-carboxyaminoimidazole + ADP + Phosphate + 2 H+ | cytosol | 6.3.4.18 | gvg:HMPREF0421_20882 | -
rxn30710_c: IMP 1,2-hydrolase (decyclizing) | FAICAR -> H2O + IMP | cytosol | 2.1.2.3, 3.5.4.10 | gvh:HMPREF9231_0718 | -
rxn33474_c: 2'-Deoxyadenosine 5'-monophosphate phosphohydrolase | dAMP + H2O -> Deoxyadenosine + Phosphate | cytosol | 3.1.3.5 | bih:BIP78_1623 | -
rxn35442_c: GTP:pyruvate 2-O-phosphotransferase | GDP + Phosphoenolpyruvate + H+ <-> Pyruvate + GTP | cytosol | 2.7.1.40 | gvg:HMPREF0421_20976 | -
rxn35430_c: dATP:pyruvate O2-phosphotransferase | dGDP + Phosphoenolpyruvate + H+ <-> dGTP + Pyruvate | cytosol | 2.7.1.40 | gvg:HMPREF0421_20976 | -
rxn35439_c: dATP:pyruvate 2-O-phosphotransferase | dADP + Phosphoenolpyruvate + H+ <-> dATP + Pyruvate | cytosol | 2.7.1.40 | gvg:HMPREF0421_20976 | -
rxn32974_c: 2'-Deoxyguanosine 5'-triphosphate diphosphohydrolase | H2O + dGTP -> PPi + 2 H+ + dGMP | cytosol | 3.6.1.-, 3.6.1.19 | cst:CLOST_0588 or gvh:HMPREF9231_1158 | -
rxn32378_c: 2'-Deoxyguanosine 5'-monophosphate phosphohydrolase | dGMP + H2O -> Deoxyguanosine + Phosphate | cytosol | 3.1.3.5 | bih:BIP78_1623 | -
rxn01352_c: dGTP triphosphohydrolase | H2O + dGTP <-> Triphosphate + Deoxyguanosine + H+ | cytosol | 3.1.5.1 | gvg:HMPREF0421_20910 | -
rxn32939_c: Dgmp Phosphotransferase | ATP + H+ + dGMP <-> ADP + dGDP | cytosol | 2.7.4.12, 2.7.4.8 | gvg:HMPREF0421_20760 | -
rxn30429_c: 2'-Deoxyguanosine 5'-diphosphate:oxidized-thioredoxin | GDP + trdrd <-> H2O + dGDP + trdox | cytosol | 1.17.4.1 | gvg:HMPREF0421_21333 or jpo:G7058_09485 or gvg:HMPREF0421_21332 or mev:Metev_0772 | -
rxn30428_c: 2'-Deoxyadenosine 5'-diphosphate:oxidized-thioredoxin | ADP + trdrd <-> H2O + dADP + trdox | cytosol | 1.17.4.1 | gvg:HMPREF0421_21333 or jpo:G7058_09485 or gvg:HMPREF0421_21332 or mev:Metev_0772 | -
rxn32473_c: Atp:Damp Phosphotransferase | ATP + H+ + dAMP <-> ADP + dADP | cytosol | 2.7.4.11, 2.7.4.3 | gvg:HMPREF0421_21262 | -
rxn35431_c: APS:ATP adenylyltransferase | APS + ATP -> Sulfate + AppppA + H+ | cytosol | 2.7.7.53 | satk:SA2016_0839 | -
rxn00133_c: P1,P4-Bis(5'-Adenosyl)-Tetraphosphate Adenylohydrolase | H2O + AppppA <-> ATP + AMP + H+ | cytosol | 3.6.1.17, 3.6.1.61 | pas:Pars_2202 | -
rxn35428_c: ADP:ATP adenylyltransferase | ATP + ADP -> Phosphate + H+ + AppppA | cytosol | 2.7.7.53 | satk:SA2016_0839 | -
rxn38233_c: 3.6.4.9-RXN | H2O + ATP -> ADP + Phosphate + H+ | cytosol | 3.6.1.15, 3.6.1.3, 3.6.1.5 | cmq:B840_02390 or son:SO_1689 or cki:Calkr_2296 | -
rxn02020_c: P1,P4-Bis(5'-nucleosyl)-tetraphosphate nucleotidohydrolase | XppppX + H2O -> XTP + H+ + XMP | cytosol | 3.6.1.17 | pas:Pars_2202 | -
rxn01962_c: XTP pyrophosphohydrolase | XTP + H2O -> PPi + 2 H+ + XMP | cytosol | 3.6.1.-, 3.6.1.19, 3.6.1.66 | cst:CLOST_0588 or gvh:HMPREF9231_1158 | -
rxn32324_c: Bis(5'-Nucleosyl)-Tetraphosphatase (Asymmetrical) | GppppG + H2O -> GTP + H+ + GMP | cytosol | 3.6.1.17 | pas:Pars_2202 | -
rxn03039_c: 1-(5'-Phosphoribosyl)-5-Amino-4-Imidazolecarboxamide:Pyrophosphate Phosphoribosyltransferase | 5-Amino-4-imidazolecarboxyamide + PRPP -> AICAR + PPi + H+ | cytosol | 2.4.2.7 | gvg:HMPREF0421_20854 or syf:Synpcc7942_2454 or mby:MSBRM_2908 | -
rxn37546_c: Phosphoribosylaminoimidazole-Succinocarboxamide Synthetase | 5'-Phosphoribosyl-4-carboxy-5-aminoimidazole + ATP + L-Aspartate -> SAICAR + ADP + Phosphate + 2 H+ | cytosol | 6.3.2.6 | gvh:HMPREF9231_0695 | -
rxn33193_c: Gtp Diphosphokinase | ATP + GTP <-> Guanosine 5'-triphosphate,3'-diphosphate + AMP + 2 H+ | cytosol | 2.7.6.5 | gvh:HMPREF9231_0928 | -
rxn33412_c: Guanosine-5'-Triphosphate,3'-Diphosphate Pyrophosphatase | H2O + Guanosine 5'-triphosphate,3'-diphosphate -> Phosphate + H+ + Guanosine 3',5'-bis(diphosphate) | cytosol | 3.6.1.11, 3.6.1.40 | gvg:HMPREF0421_20721 | -
rxn33062_c: Guanosine-3',5'-bis(diphosphate) 3'-pyrophosphohydrolase | Guanosine 3',5'-bis(diphosphate) + H2O -> PPi + GDP | cytosol | 3.1.7.2 | gvh:HMPREF9231_0928 | -
rxn28100_c: Glutamine Ribosylpyrophosphate 5-Phosphate Amidotransferase | H2O + L-Glutamine + PRPP -> 5-Phosphoribosylamine + PPi + L-Glutamate + H+ | cytosol | 2.4.2.14 | gvg:HMPREF0421_20875 | -
rxn27916_c: Phosphoribosylglycinamide Synthetase | ATP + Glycine + 5-Phosphoribosylamine -> ADP + Phosphate + H+ + GAR | cytosol | 6.3.4.13 | gvg:HMPREF0421_20877 | -
rxn33490_c: Sulfate Adenylyltransferase | PPi + APS -> ATP + Sulfate | cytosol | 2.7.7.4 | gak:X907_0578 or chn:A605_12790 or abq:ABAZ39_06030 | -
rxn27688_c: Adenylylsulfate Kinase | ATP + APS <-> 3-phosphoadenylylsulfate + ADP + H+ | cytosol | 2.7.1.25 | gak:X907_0578 or abq:ABAZ39_06030 | -
rxn35429_c: Adenylate Cyclase, Nucleus | ATP -> cAMP + PPi + H+ | cytosol | 4.6.1.1 | ter:Tery_3412 or arp:NIES39_A07050 or lfs:HFV01_24045 or aba:Acid345_2395 | -
rxn35443_c: Guanylate Cyclase, Nucleus | GTP -> cGMP + PPi + H+ | cytosol | 4.6.1.1, 4.6.1.2 | ter:Tery_3412 or arp:NIES39_A07050 or lfs:HFV01_24045 or aba:Acid345_2395 | -
rxn05115_c: 5-carboxyamino-1-(5-phospho-D-ribosyl)imidazole carboxymutase | 5'-Phosphoribosyl-4-carboxy-5-aminoimidazole -> H+ + 5-phosphoribosyl-5-carboxyaminoimidazole | cytosol | 5.4.99.18 | gvg:HMPREF0421_20883 | -
rxn02518_c: 2'-Deoxyinosine-5'-triphosphate pyrophosphohydrolase | dITP + H2O -> dIMP + PPi + 2 H+ | cytosol | 3.6.1.-, 3.6.1.19 | cst:CLOST_0588 or gvh:HMPREF9231_1158 | -
rxn33568_c: GTP diphosphohydrolase (diphosphate-forming) | H2O + GTP -> PPi + 2 H+ + GMP | cytosol | 3.6.1.19, 3.6.1.8 | cst:CLOST_0588 or gvh:HMPREF9231_1158 | -
rxn32148_c: Inosine 5'-triphosphate pyrophosphohydrolase | ITP + H2O -> PPi + 2 H+ + IMP | cytosol | 3.6.1.-, 3.6.1.19, 3.6.1.8 | cst:CLOST_0588 or gvh:HMPREF9231_1158 | -
rxn27685_c: Adenylokinase | ATP + AMP + H+ <-> 2 ADP | cytosol | 2.7.4.3 | gvg:HMPREF0421_21262 | -

Genes: bih:BIP78_1623, gvg:HMPREF0421_20882, gvh:HMPREF9231_0768, gvg:HMPREF0421_20943, gvg:HMPREF0421_20441, gvg:HMPREF0421_20854, syf:Synpcc7942_2454, mby:MSBRM_2908, gvh:HMPREF9231_0433, gvg:HMPREF0421_20976, satk:SA2016_0839, gvg:HMPREF0421_20872, cmq:B840_02390, son:SO_1689, cki:Calkr_2296, gvg:HMPREF0421_21333, jpo:G7058_09485, gvg:HMPREF0421_21332, mev:Metev_0772, pas:Pars_2202, gvh:HMPREF9231_0695, gvh:HMPREF9231_1032, bbv:HMPREF9228_1466, gvg:HMPREF0421_21146, gva:HMPREF0424_1044, clt:CM240_2724, gva:HMPREF0424_1033, erm:EYR00_11420, gvh:HMPREF9231_0718, gvh:HMPREF9231_0928, gvg:HMPREF0421_20875, gak:X907_0578, chn:A605_12790, abq:ABAZ39_06030, ter:Tery_3412, arp:NIES39_A07050, lfs:HFV01_24045, aba:Acid345_2395, gvg:HMPREF0421_20883, cst:CLOST_0588, gvh:HMPREF9231_1158, gvg:HMPREF0421_20910, gvg:HMPREF0421_20877, gvh:HMPREF9231_1337, gvh:HMPREF9231_0973, gvh:HMPREF9231_0908, gvg:HMPREF0421_21262, gvh:HMPREF9231_0694, gvg:HMPREF0421_20760, prag:EKN56_03970, gvg:HMPREF0421_20721